2702.103 (emmamglass/bacterialvaginosis_interactions): Fatty acid biosynthesis
Organism: Gardnerella vaginalis
33 reactions and 7 genes.
The model file names no subsystems; reactions are grouped by the subsystem or pathway that their identifiers have in BiGG, VMH, KEGG or MetaCyc, so a group may be only a fragment of its pathway.
The model names genes by KEGG entries, such as gvh:HMPREF9231_0305. These are probably homologs, not this organism's own genes.

1. 3-Oxo-Dodecanoyl-[Acyl-Carrier Protein] Reductase (rxn38489_c), EC 1.1.1.100, 2.3.1.85, 2.3.1.86
   D-3-Hydroxydodecanoyl-[acp] + NADP <-> 3-oxododecanoyl-acp + NADPH  (cytosol)
   Genes: gvh:HMPREF9231_0305 or gvh:HMPREF9231_0565 or dwd:DSCW_59060

2. 3-oxo-dodecanoyl-[acyl-carrier protein] synthase (rxn38487_c), EC 2.3.1.179, 2.3.1.180, 2.3.1.41
   Decanoyl-ACP + Malonyl-acyl-carrierprotein- <-> CO2 + 3-oxododecanoyl-acp + ACP  (cytosol)
   Genes: gvh:HMPREF9231_0305

3. 3-oxoacyl-[acyl-carrier-protein] synthase (rxn31276_c), EC 2.3.1.179, 2.3.1.180, 2.3.1.41
   Myristoyl-ACP + Malonyl-acyl-carrierprotein- <-> 3-oxohexadecanoyl-acp + ACP + CO2  (cytosol)
   Genes: gvh:HMPREF9231_0305

4. (3R)-3-Hydroxypalmitoyl-[acyl-carrier-protein]:NADP+ oxidoreductase (rxn31257_c), EC 1.1.1.100, 2.3.1.85, 2.3.1.86
   R-3-hydroxypalmitoyl-acyl-carrierprotein- + NADP + 2 H+ <-> NADPH + 3-oxohexadecanoyl-acp  (cytosol)
   Genes: gvh:HMPREF9231_0305 or gvh:HMPREF9231_0565 or dwd:DSCW_59060

5. Acetoacetyl-[Acyl-Carrier Protein] Synthase (rxn37965_c), EC 2.3.1.179, 2.3.1.180, 2.3.1.41
   Acetyl-ACP + Malonyl-acyl-carrierprotein- <-> Acetoacetyl-ACP + CO2 + ACP  (cytosol)
   Genes: gvh:HMPREF9231_0305

6. (3R)-3-Hydroxybutanoyl-[acyl-carrier protein]:NADP+ oxidoreductase (rxn31254_c), EC 1.1.1.100, 2.3.1.85, 2.3.1.86
   (R)-3-Hydroxybutanoyl-[acyl-carrier protein] + NADP <-> NADPH + Acetoacetyl-ACP  (cytosol)
   Genes: gvh:HMPREF9231_0305 or gvh:HMPREF9231_0565 or dwd:DSCW_59060

7. 3-Oxoacyl-[Acyl-Carrier-Protein] Synthase Homolog (rxn30096_c), EC 2.3.1.-, 2.3.1.179, 2.3.1.41
   hexadecanoyl-acp + H+ + Malonyl-acyl-carrierprotein- <-> 3-Oxostearoyl-[acp] + CO2 + ACP  (cytosol)
   Genes: gvh:HMPREF9231_0305

8. Beta-Ketoacyl-Acp Synthetase (rxn38490_c), EC 2.3.1.179, 2.3.1.180, 2.3.1.41
   Dodecanoyl-ACP + Malonyl-acyl-carrierprotein- <-> CO2 + 3-oxotetradecanoyl-acp + ACP  (cytosol)
   Genes: gvh:HMPREF9231_0305

9. 3-Oxo-Meristoyl-[Acyl-Carrier Protein] Reductase (rxn38492_c), EC 1.1.1.100, 2.3.1.85, 2.3.1.86
   HMA + NADP <-> 3-oxotetradecanoyl-acp + NADPH  (cytosol)
   Genes: gvh:HMPREF9231_0305 or gvh:HMPREF9231_0565 or dwd:DSCW_59060

10. FabD (rxn30156_c), EC 2.3.1.39, 2.3.1.85, 2.3.1.86
   Malonyl-CoA + H+ + ACP <-> CoA + Malonyl-acyl-carrierprotein-  (cytosol)
   Genes: gvh:HMPREF9231_0305

11. 3-oxo-decanoyl-[acyl-carrier protein] synthase (rxn38486_c), EC 2.3.1.179, 2.3.1.180, 2.3.1.41
   Octanoyl-ACP + Malonyl-acyl-carrierprotein- <-> 3-oxodecanoyl-acp + CO2 + ACP  (cytosol)
   Genes: gvh:HMPREF9231_0305

12. (3R)-3-Hydroxydecanoyl-[acyl-carrier-protein]:NADP+ oxidoreductase (rxn31255_c), EC 1.1.1.100, 2.3.1.85, 2.3.1.86
   (R)-3-Hydroxydecanoyl-[acyl-carrier protein] + NADP <-> NADPH + H+ + 3-oxodecanoyl-acp  (cytosol)
   Genes: gvh:HMPREF9231_0305 or gvh:HMPREF9231_0565 or dwd:DSCW_59060

13. 3-oxoacyl-[acyl-carrier-protein] synthase III, beta-ketoacyl-ACP synthase III / 3-ketoacyl-acyl carrier protein synthase III (KAS III) (rxn31225_c), EC 2.3.1.179, 2.3.1.180, 2.3.1.38
   Acetyl-CoA + ACP <-> CoA + Acetyl-ACP  (cytosol)
   Genes: gvh:HMPREF9231_0305

14. 3-oxo-hexanoyl-[acyl-carrier protein] synthase (rxn38482_c), EC 2.3.1.179, 2.3.1.180, 2.3.1.41
   Butyryl-ACP + Malonyl-acyl-carrierprotein- <-> 3-Oxohexanoyl-[acp] + CO2 + ACP  (cytosol)
   Genes: gvh:HMPREF9231_0305

15. 3-Hydroxyhexanoyl-[Acyl-Carrier Protein] Reductase (rxn38484_c), EC 1.1.1.100, 2.3.1.85, 2.3.1.86
   NADP + D-3-Hydroxyhexanoyl-[acp] <-> NADPH + 3-Oxohexanoyl-[acp]  (cytosol)
   Genes: gvh:HMPREF9231_0305 or gvh:HMPREF9231_0565 or dwd:DSCW_59060

16. 3-oxo-octanoyl-[acyl-carrier protein] synthase (rxn38485_c), EC 2.3.1.179, 2.3.1.180, 2.3.1.41
   H+ + Hexanoyl-ACP + Malonyl-acyl-carrierprotein- <-> CO2 + 3-oxooctanoyl-acp + ACP  (cytosol)
   Genes: gvh:HMPREF9231_0305

17. (3R)-3-Hydroxyoctanoyl-[acyl-carrier-protein]:NADP+ oxidoreductase (rxn31256_c), EC 1.1.1.100, 2.3.1.85, 2.3.1.86
   (R)-3-Hydroxyoctanoyl-[acyl-carrier protein] + NADP <-> 3-oxooctanoyl-acp + NADPH + H+  (cytosol)
   Genes: gvh:HMPREF9231_0305 or gvh:HMPREF9231_0565 or dwd:DSCW_59060

18. Trans Dodec-2-Enoyl-[Acp] Reductase (rxn25749_c), EC 1.3.1.9, 2.3.1.86
   Dodecanoyl-ACP + NAD <-> (2E)-Dodecenoyl-[acp] + NADH + 2 H+  (cytosol)
   Genes: gvh:HMPREF9231_0305

19. Fatty-Acid Synthase (rxn31325_c), EC 2.3.1.85, 2.3.1.86, 4.2.1.58
   D-3-Hydroxydodecanoyl-[acp] <-> H2O + (2E)-Dodecenoyl-[acp]  (cytosol)
   Genes: gvh:HMPREF9231_0305

20. 2enoyl-acp reductase (c10:0) (rxn31272_c), EC 1.3.1.9, 2.3.1.86
   Decanoyl-ACP + NAD <-> (2E)-Decenoyl-[acp] + NADH + 2 H+  (cytosol)
   Genes: gvh:HMPREF9231_0305

21. Fatty-Acid Synthase (rxn31324_c), EC 2.3.1.85, 2.3.1.86, 4.2.1.58
   (R)-3-Hydroxydecanoyl-[acyl-carrier protein] <-> H2O + H+ + (2E)-Decenoyl-[acp]  (cytosol)
   Genes: gvh:HMPREF9231_0305

22. Fatty-Acid Synthase (rxn31323_c), EC 2.3.1.85, 2.3.1.86, 4.2.1.58
   (R)-3-Hydroxyoctanoyl-[acyl-carrier protein] <-> (2E)-Octenoyl-[acp] + H2O  (cytosol)
   Genes: gvh:HMPREF9231_0305

23. Trans Oct-2-Enoyl-[Acp] Reductase (rxn25746_c), EC 1.3.1.9, 2.3.1.86
   Octanoyl-ACP + NAD <-> NADH + H+ + (2E)-Octenoyl-[acp]  (cytosol)
   Genes: gvh:HMPREF9231_0305

24. Fatty-Acid Synthase (rxn31326_c), EC 2.3.1.85, 2.3.1.86, 4.2.1.59
   HMA <-> (2E)-Tetradecenoyl-[acp] + H2O  (cytosol)
   Genes: gvh:HMPREF9231_0305

25. C-acyltransferase(decarboxylating, oxoacyl- and enoyl-reducing) (rxn31275_c), EC 1.3.1.9, 2.3.1.86
   NAD + Myristoyl-ACP <-> NADH + 2 H+ + (2E)-Tetradecenoyl-[acp]  (cytosol)
   Genes: gvh:HMPREF9231_0305

26. 2enoyl-acp reductase (c16:0) (rxn31277_c), EC 1.3.1.9, 2.3.1.86
   NAD + hexadecanoyl-acp <-> (2E)-Hexadecenoyl-[acp] + NADH + H+  (cytosol)
   Genes: gvh:HMPREF9231_0305

27. Fatty-Acid Synthase (rxn31327_c), EC 2.3.1.85, 2.3.1.86, 4.2.1.61
   2 H+ + R-3-hydroxypalmitoyl-acyl-carrierprotein- <-> H2O + (2E)-Hexadecenoyl-[acp]  (cytosol)
   Genes: gvh:HMPREF9231_0305

28. Trans Hex-2-Enoyl-[Acp]-Reductase (rxn25745_c), EC 1.3.1.9, 2.3.1.86
   Hexanoyl-ACP + NAD <-> (2E)-Hexenoyl-[acp] + NADH + H+  (cytosol)
   Genes: gvh:HMPREF9231_0305

29. Fatty-Acid Synthase (rxn31322_c), EC 2.3.1.85, 2.3.1.86, 4.2.1.58
   D-3-Hydroxyhexanoyl-[acp] <-> H2O + (2E)-Hexenoyl-[acp]  (cytosol)
   Genes: gvh:HMPREF9231_0305

30. 2enoyl-acp reductase (c4:0) (rxn31253_c), EC 1.3.1.9, 2.3.1.86
   Butyryl-ACP + NAD <-> But-2-enoyl-[acyl-carrier protein] + NADH + 2 H+  (cytosol)
   Genes: gvh:HMPREF9231_0305

31. Crotonoyl-[Acyl-Carrier-Protein] Hydratase (rxn31321_c), EC 4.2.1.58
   (R)-3-Hydroxybutanoyl-[acyl-carrier protein] <-> H2O + But-2-enoyl-[acyl-carrier protein]  (cytosol)
   Genes: gvh:HMPREF9231_0305

32. ACCOACr (rxn38011_c), EC 6.4.1.2
   ATP + Acetyl-CoA + H2CO3 -> ADP + Phosphate + H+ + Malonyl-CoA  (cytosol)
   Genes: gvg:HMPREF0421_21230

33. Acyl-Coenzyme A Ligase (rxn37337_c), EC 6.2.1.3
   Palmitate + ATP + CoA -> Palmitoyl-CoA + PPi + AMP + H+  (cytosol)
   Genes: gvh:HMPREF9231_0834 or gvg:HMPREF0421_20805 or gvh:HMPREF9231_0620